Methionine and cysteine metabolism in Escherichia coli KTE2
Subsystem of AGORA2 Escherichia coli KTE2, a genome-scale metabolic model of Escherichia coli KTE2, version 2.01. It holds 30 reactions and 39 genes.

- L-homoserine + Succinyl-CoA => CoA + O-Succinyl-L-homoserine in the cytosol. homoserine O-succinyltransferase (EC 2.3.1.46), encoded by 1169324.3.188.peg. MetaNetX MNXR3051.
- L-cysteine + O-Succinyl-L-homoserine <=> L-cystathionine + H+ + Succinate in the cytosol. O-succinylhomoserine lyase reversible (EC 4.2.99.9), encoded by WP_001309892.1 or WCA_RS20265. MetaNetX MNXR15065.
- L-cystathionine + H2O => L-homocysteine + Ammonium + Pyruvate in the cytosol. cystathionine b-lyase (EC 4.4.1.8), encoded by 1169324.3.4139_18.peg. MetaNetX MNXR93712.
- S-Adenosyl-L-homocysteine + H2O <=> Adenosine + L-homocysteine in the cytosol. Adenosylhomocysteinase (EC 3.3.1.1), encoded by WP_001007148.1. MetaNetX MNXR578.
- L-homocysteine + L-serine => L-cystathionine + H2O in the cytosol. Cystathionine Beta-Synthase (EC 4.2.1.22), encoded by 1169324.3.3414_5.peg or 1169324.3.3420_5.peg. Rhea 10115; KEGG R01290; MetaNetX MNXR97019.
- 5-Methyltetrahydrofolate + L-homocysteine => H+ + L-methionine + 5,6,7,8-Tetrahydrofolate in the cytosol. Methionine Synthase (EC 2.1.1.13), encoded by 1169324.3.194.peg. Rhea 11175; KEGG R00946; MetaNetX MNXR101481.
- ATP + H2O + L-methionine => S-Adenosyl-L-methionine + phosphate + Diphosphate in the cytosol. Methionine Adenosyltransferase (EC 2.5.1.6), encoded by WCA_RS01940. Rhea 21083; KEGG R00177; MetaNetX MNXR101407.
- 5 Methyltetrahydropteroyltri L glutamate + S-Adenosyl-L-homocysteine + H+ <=> S-Adenosyl-L-methionine + Tetrahydropteroyltri L glutamate in the cytosol. Methyltransferase (EC 2.1.1.-), encoded by WP_000153949.1 or WCA_RS20815. MetaNetX MNXR29256.
- S-Adenosyl-L-methionine + (S)-Coclaurine <=> S-Adenosyl-L-homocysteine + H+ + (S)-N-Methylcoclaurine in the cytosol. S-adenosyl-L-methionine:(S)-coclaurine-N-methyltransferase, encoded by WCA_RS09170 or WP_001286583.1.
- S-Adenosyl-L-homocysteine + H2O <=> Adenine + S-Ribosyl-L-homocysteine in the cytosol. S-adenosylhomocysteine nucleosidase reversible (EC 3.2.2.9), encoded by WCA_RS16950 and WCA_RS16950. MetaNetX MNXR579.
- S-Ribosyl-L-homocysteine => 4,5-dihydroxy-2,3-pentanedione + L-homocysteine in the cytosol. S-ribosylhomocysteine cleavage enzyme (EC 4.4.1.21), encoded by WP_001130211.1 or WCA_RS03285. MetaNetX MNXR4623.
- 5 Methyltetrahydropteroyltri L glutamate + L-homocysteine => L-methionine + Tetrahydropteroyltri L glutamate in the cytosol. 5 methyltetrahydropteroyltriglutamate homocysteine S methyltransferase (EC 2.1.1.14), encoded by 1169324.3.5014_18.peg. MetaNetX MNXR7613.
- H2O + L-methionine => 2-Oxobutanoate + Methanethiol + Ammonium in the cytosol. methionine g lyase (EC 4.4.1.11), encoded by WCA_RS07130. MetaNetX MNXR83302.
- H2O + O-Succinyl-L-homoserine <=> 2-Oxobutanoate + H+ + Ammonium + Succinate in the cytosol. O-succinylhomoserine lyase (elimination), reversible (EC 4.2.99.9), encoded by WP_001309892.1 or WCA_RS20265. MetaNetX MNXR84197.
- L-methionine <=> 2-Aminobut-2-enoate + Methanethiol in the cytosol. L-methionine methanethiol-lyase, encoded by WCA_RS07130.
- L-Methionine Sulfoxide + Reduced thioredoxin <=> H2O + L-methionine + Oxidized thioredoxin in the cytosol. L-methionine-S-oxide reductase, reversible (EC 1.8.4.13, 1.8.4.14), encoded by WCA_RS18790. MetaNetX MNXR83306.
- O-Acetyl-L-serine + Reduced thioredoxin + thiosulfate(2-) <=> Acetate + L-cysteine + H+ + Sulfite + Oxidized thioredoxin in the cytosol. cysteine synthase (Thiosulfate) (EC 2.5.1.47), encoded by WCA_RS04580. MetaNetX MNXR82091.
- L-cysteine + H2O => Hydrogen sulfide + Ammonium + Pyruvate in the cytosol. Cysteine Desulfhydrase (EC 4.4.1.1), encoded by WP_001513444.1 or WCA_RS01265. MetaNetX MNXR82085.
- O-Acetyl-L-serine + Hydrogen sulfide => Acetate + L-cysteine + H+ in the cytosol. cysteine synthase (EC 2.5.1.47), encoded by 1169324.3.3414_5.peg or 1169324.3.3420_5.peg. MetaNetX MNXR30965.
- 2-Oxoglutarate + L-cysteine <=> L-glutamate + 3-mercaptopyruvate in the cytosol. Cysteine Transaminase (EC 2.6.1.1, 2.6.1.3), encoded by WP_000612044.1. KEGG R00896; MetaNetX MNXR96990.
- 2-keto-4-methylthiobutyrate + L-glutamate => 2-Oxoglutarate + L-methionine in the cytosol. 2-keto-4-methylthiobutyrate transamination (EC 2.6.1.5, 2.6.1.57), encoded by WCA_RS13520. KEGG R07396; MetaNetX MNXR95923.
- 3-mercaptopyruvate + Sulfite => Pyruvate + thiosulfate(2-) in the cytosol. 3-Mercaptopyruvate:Cyanide Sulfurtransferase (EC 2.8.1.2), encoded by WP_000951213.1 or WCA_RS12445. Rhea 21743; KEGG R03105.
- 3-Sulfolactate <=> H+ + Pyruvate + Sulfite in the cytosol. 3-sulfolactate bisulfite-lyase, encoded by WP_001237796.1 or WCA_RS08455.
- 3-Mercaptolactate + NAD+ <=> H+ + 3-mercaptopyruvate + NADH in the cytosol. 3-Mercaptolactate:NAD+ Oxidoreductase (EC 1.1.1.27), encoded by WCA_RS21995. MetaNetX MNXR69411.
- hydrogen cyanide + 3-mercaptopyruvate => H+ + Pyruvate + thiocyanate in the cytosol. 3-Mercaptopyruvate Sulfurtransferase (EC 2.8.1.2), encoded by WP_000951213.1 or WCA_RS12445. KEGG R03106; MetaNetX MNXR101422.
- O-Acetyl-L-homoserine + L-cysteine => Acetate + L-cystathionine + H+ in the cytosol. O-Acetyl-L-homoserine succinate-lyase (adding cysteine) (EC 2.5.1.48), encoded by 1169324.3.5131.peg. MetaNetX MNXR79604.
- 3 S-Adenosyl-L-methionine <=> 3 5-Methylthioadenosine + 4 H+ + Nicotianamine in the cytosol. S-adenosyl-L-methionine:S-adenosyl-L-methionine 3-amino-3-carboxypropyltransferase, encoded by WCA_RS04580.
- Phosphoadenosine phosphosulfate + Reduced thioredoxin => 2 H+ + adenosine 3,5-bismonophosphate(4-) + Sulfite + Oxidized thioredoxin in the cytosol. RE3009C, encoded by (WCA_RS02920 and unknown gene) or (WP_000213028.1 or WP_000534641.1 or WP_000526517.1). MetaNetX MNXR83571.
- Acetyl-CoA + L-serine => O-Acetyl-L-serine + CoA in the cytosol. Serine acetyltransferase (EC 2.3.1.30), encoded by 1169324.3.1049_4.peg or 1169324.3.4784_1.peg. MetaNetX MNXR4808.
- L-serine => Ammonium + Pyruvate in the cytosol. L-Serine Ammonia-Lyase Ec:4.3.1.17, encoded by (WCA_RS02745 or WCA_RS00770 or WCA_RS07645) and (WCA_RS07645 or WCA_RS00770 or WCA_RS02745). MetaNetX MNXR84190.

Genes: WP_000153949.1, WCA_RS20815, WP_001007148.1, WCA_RS16950, WCA_RS09170, WP_001286583.1, WCA_RS04580, WP_001513444.1, WCA_RS01265, 1169324.3.3414_5.peg, 1169324.3.3420_5.peg, WP_000612044.1, 1169324.3.4139_18.peg, WP_000951213.1, WCA_RS12445, 1169324.3.188.peg, WCA_RS21995, WCA_RS01940, 1169324.3.5131.peg, WCA_RS07130, 1169324.3.194.peg, WCA_RS18790, 1169324.3.5014_18.peg, WCA_RS02920, WP_000213028.1, WP_000534641.1, WP_000526517.1, WP_001130211.1, WCA_RS03285, 1169324.3.1049_4.peg, 1169324.3.4784_1.peg, WP_001309892.1, WCA_RS20265, WP_001237796.1, WCA_RS08455, WCA_RS13520, WCA_RS02745, WCA_RS00770, WCA_RS07645